Lactobacillus sp. FMNP02 (Tjmoutinho/Lactobacillus): Drug metabolism - cytochrome P450
Organism: Lactobacillus sp. FMNP02
3 reactions and 1 gene.
The model file names no subsystems; reactions are grouped by the subsystem or pathway that their identifiers have in BiGG, VMH, KEGG or MetaCyc, so a group may be only a fragment of its pathway.

- NAD + 4-Hydroxy-5-phenyltetrahydro-1,3-oxazin-2-one <-> NADH + H+ + 5-Phenyl-1,3-oxazinane-2,4-dione in the cytosol. 4-hydroxy-5-phenyltetrahydro-1,3-oxazin-2-one:NAD+ oxidoreductase (EC 1.1.1.1), encoded by 1590063_._3_._peg_._1619.
- NADH + H+ + Aldophosphamide <-> NAD + Alcophosphamide in the cytosol. alcophosphamide:NAD+ oxidoreductase (EC 1.1.1.1), encoded by 1590063_._3_._peg_._1619.
- NAD + 2-Phenyl-1,3-propanediol monocarbamate <-> NADH + H+ + 3-Carbamoyl-2-phenylpropionaldehyde in the cytosol. 2-phenyl-1,3-propanediol monocarbamate:NAD+ oxidoreductase (EC 1.1.1.1), encoded by 1590063_._3_._peg_._1619.